Cell wall biosynthesis in Streptococcus mutans TCI 242
Subsystem of AGORA2 Streptococcus mutans TCI 242, a genome-scale metabolic model of Streptococcus mutans TCI 242, version 2.01. It holds 60 reactions and 34 genes.

- CMP + 2 proton + Plasmenylethanolamine ⇌ 1-Alkenyl-2-acylglycerol + CDP-ethanolamine(1-) in the cytosol. R07384, encoded by WP_002262090.1 or KAM_RS0101995. MetaNetX MNXR17268.
- N-Acetyl-beta-D-mannosaminyl-1,4-N-acetyl-D- glucosaminyldiphosphoundecaprenol + 45 CDPglycerol ⇌ 45 CMP + 45 proton + Prenol-45n teichoic acid in the cytosol. CDP-glycerol polyglycerophosphate glycerophosphotransferase, no gene assigned. MetaNetX MNXR28650.
- 45 D-alanine + 45 ATP + Prenol-45n teichoic acid → 45 AMP + 45 Water + 45 Diphosphate + Prenol-45n teichoic acid-alanine substituted in the cytosol. D-alanine-polyphosphoribitol ligase, encoded by KAM_RS0107615 and KAM_RS0107630 and (KAM_RS0107620 or dltC [WP_002262584.1]) and KAM_RS0107625. MetaNetX MNXR28649.
- Peptidoglycan polymer (n-1 subunits) + Prenol-45n teichoic acid-alanine substituted ⇌ glycerol teichoic acid (n=45), linked, D-ala substituted + Undecaprenyl phosphate in the cytosol. Teichoic acid D-alanine substituted export, no gene assigned. MetaNetX MNXR28654.
- UDP-N-acetyl-alpha-D-glucosamine(2-) + Undecaprenyl phosphate → UMP + Undecaprenyl diphospho N-acetyl-glucosamine in the cytosol. UDP-N-acetylglucosamine:undecaprenylphosphate N-acetylglucosamine -1-phosphate transferase (EC 2.7.8.33), encoded by KAM_RS0101030. MetaNetX MNXR81467.
- Water + 30 UDP-N-acetyl-D-galactosamine(2-) + 30 UDPglucose ⇌ minor teichoic acid (acetylgalactosamine glucose phosphate, n=30) + 30 UDP + 30 UMP in the cytosol. Minor teichoic acid synthesis (n=30), no gene assigned. MetaNetX MNXR84311.
- UDP-N-acetylmuramoyl-L-alanyl-gamma-D-glutamyl-L-lysyl-D-alanyl-D-alanine + Undecaprenyl phosphate → Undecaprenyl-diphospho-N-acetylmuramoyl-L-alanyl-gamma-D-glutamyl-L-lysyl-D-alanyl-D-alanine + UMP in the cytosol. phospho-N-acetylmuramoyl-pentapeptide-transferase (gamma-glutamate) (EC 2.7.8.13), encoded by KAM_RS0101995 or WP_002262090.1. MetaNetX MNXR55822.
- Undecaprenyl-diphospho-N-acetylmuramoyl-L-alanyl-gamma-D-glutamyl-L-lysyl-D-alanyl-D-alanine + UDP-N-acetyl-alpha-D-glucosamine(2-) → proton + Undecaprenyl-diphospho-N-acetylmuramoyl-(N-acetylglucosamine)-L-alanyl-gamma-D-glutamyl-L-lysyl-D-alanyl-D-alanine + UDP in the cytosol. UDP-N-acetylglucosamine-N-acetylmuramyl-(pentapeptide)pyrophosphoryl-undecaprenol N-acetylglucosamine transferase (EC 2.4.1.227), encoded by WP_002266313.1 or KAM_RS0102430. MetaNetX MNXR55984.
- ATP + Ammonium + Undecaprenyl-diphospho-N-acetylmuramoyl-(N-acetylglucosamine)-L-alanyl-gamma-D-glutamyl-L-lysyl-D-alanyl-D-alanine → ADP + proton + hydrogenphosphate + Undecaprenyl-diphospho-N-acetylmuramoyl-(N-acetylglucosamine)-L-alanyl-D-isoglutaminyl-L-lysyl-D-alanyl-D-alanine in the cytosol. glutamine synthetase (uaaGgla) (EC 6.3.1.2), encoded by KAM_RS0101580. MetaNetX MNXR83020.
- Undecaprenyl phosphate + UDP-N-acetylmuramoyl-L-alanyl-D-glutamyl-meso-2,6-diaminopimeloyl-D-alanyl-D-alanine → Undecaprenyl-diphospho-N-acetylmuramoyl-L-alanyl-D-glutamyl-meso-2,6-diaminopimeloyl-D-alanyl-D-alanine + UMP in the cytosol. phospho-N-acetylmuramoyl-pentapeptide-transferase (meso-2,6-diaminopimelate) (EC 2.7.8.13), encoded by KAM_RS0101995 or WP_002262090.1. MetaNetX MNXR4101.
- UDP-N-acetyl-alpha-D-glucosamine(2-) + Undecaprenyl-diphospho-N-acetylmuramoyl-L-alanyl-D-glutamyl-meso-2,6-diaminopimeloyl-D-alanyl-D-alanine → proton + Undecaprenyl-diphospho-N-acetylmuramoyl-(N-acetylglucosamine)-L-ala-D-glu-meso-2,6-diaminopimeloyl-D-ala-D-ala + UDP in the cytosol. UDP-N-acetylglucosamine-N-acetylmuramyl-(pentapeptide)pyrophosphoryl-undecaprenol N-acetylglucosamine transferase (EC 2.4.1.227), encoded by KAM_RS0102430 or WP_002266313.1. MetaNetX MNXR55985.
- ATP + Ammonium + Undecaprenyl-diphospho-N-acetylmuramoyl-(N-acetylglucosamine)-L-ala-D-glu-meso-2,6-diaminopimeloyl-D-ala-D-ala → ADP + proton + hydrogenphosphate + Undecaprenyl-diphospho-N-acetylmuramoyl-(N-acetylglucosamine)-L-alanyl-D-glutaminyl-meso-2,6-diaminopimeloyl-D-alanyl-D-alanine in the cytosol. glutamine synthetase (uaagmda) (EC 6.3.1.2), encoded by KAM_RS0101580. MetaNetX MNXR83021.
- Peptidoglycan polymer (n-1 subunits) + proton + Undecaprenyl-diphospho-N-acetylmuramoyl-(N-acetylglucosamine)-L-ala-D-glu-meso-2,6-diaminopimeloyl-D-ala-D-ala → Peptidoglycan polymer (n subunits) + Carbon dioxide + Undecaprenyl diphosphate in the cytosol. Peptidoglycan subunit synthesis, encoded by KAM_RS0108900 or KAM_RS0102050 or KAM_RS0108710. MetaNetX MNXR67415.
- Water + Undecaprenyl diphosphate → proton + hydrogenphosphate + Undecaprenyl phosphate in the cytosol. undecaprenyl-diphosphatase (EC 3.6.1.27), encoded by KAM_RS0101020 or WP_002262750.1. MetaNetX MNXR55989.
- Peptidoglycan polymer (n-1 subunits) + Prenol-45n teichoic acid-glucose substituted ⇌ glycerol teichoic acid (n=45), linked, glucose substituted + Undecaprenyl phosphate in the cytosol. Teichoic acid glucose substituted export, no gene assigned. MetaNetX MNXR28653.
- Peptidoglycan polymer (n-1 subunits) + Prenol-45n teichoic acid ⇌ glycerol teichoic acid (n=45), linked, unsubstituted + Undecaprenyl phosphate in the cytosol. Teichoic acid unsubstituted export, no gene assigned. MetaNetX MNXR28652.
- Prenol-45n teichoic acid + 45 UDPglucose ⇌ 45 proton + Prenol-45n teichoic acid-glucose substituted + 45 UDP in the cytosol. Polyglycerol-phosphate alpha-glucosyltransferase, no gene assigned. MetaNetX MNXR80491.
- Ethanolamine → Acetaldehyde + Ammonium in the cytosol. Ethanolamine ammonia-lyase (EC 4.3.1.7), encoded by KAM_RS0100260 or WP_019319327.1. Rhea 15316; KEGG R00749; MetaNetX MNXR97968.
- Acetyl-CoA + D-Glucosamine 1-phosphate → N-Acetyl-D-glucosamine 1-phosphate + Coenzyme A + proton in the cytosol. glucosamine-1-phosphate N-acetyltransferase (EC 2.3.1.157), encoded by KAM_RS0107360 and KAM_RS0107360. MetaNetX MNXR2417.
- ATP + Ammonium + Undecaprenyl-diphospho-N-acetylmuramoyl-(N-acetylglucosamine)-L-alanyl-D-glutamyl-L-lysyl-D-alanyl-D-alanine → ADP + proton + hydrogenphosphate + Undecaprenyl-diphospho-N-acetylmuramoyl-(N-acetylglucosamine)-L-alanyl-D-glutaminyl-L-lysyl-D-alanyl-D-alanine in the cytosol. glutamine synthetase (uaaAgld) (EC 6.3.1.2), encoded by KAM_RS0101580. MetaNetX MNXR83019.
- Glycerol 3-phosphate + fa6coa,Iso-C16:0 CoA Isohexadecanoyl-CoA ⇌ 1-hexadecanoyl-sn-glycerol 3-phosphate + Coenzyme A in the cytosol. Hexadecanoyl(palmitoyl)-glycerol-3-phosphate O-acyltransferase, encoded by WP_002263268.1 or (KAM_RS0100150 and KAM_RS0105450). MetaNetX MNXR80496.
- 1,2-Diisoheptadecanoyl-sn-glycerol + UDPglucose ⇌ proton + Monoglucosyl-1,2 diisoheptadecanoylglycerol + UDP in the cytosol. isoheptadecanoyl-UDP-glucosyltransferase (monoglucosyl), no gene assigned. MetaNetX MNXR80528.
- Monoglucosyl-1,2 diisoheptadecanoylglycerol + UDPglucose ⇌ Diglucosyl-1,2 diisoheptadecanoylglycerol + proton + UDP in the cytosol. isoheptadecanoyl-UDP-glucosyltransferase (diglucosyl), no gene assigned. MetaNetX MNXR80519.
- 24 CDPglycerol + Diglucosyl-1,2 diisoheptadecanoylglycerol ⇌ 24 CMP + 24 proton + Isoheptadecanoyllipoteichoic acid (n=24), linked, unsubstituted in the cytosol. isoheptadecanoyl-lipoteichoic acid synthesis (n=24), linked, unsubstituted (EC 2.7.8.12), no gene assigned. MetaNetX MNXR28749.
- Isoheptadecanoyllipoteichoic acid (n=24), linked, unsubstituted + 24 UDPglucose ⇌ 24 proton + Isoheptadecanoyllipoteichoic acid (n=24), linked, glucose substituted + 24 UDP in the cytosol. Isoheptadecanoyl-lipoteichoic acid synthesis n=24 linked glucose substituted, no gene assigned. MetaNetX MNXR80537.
- 24 D-alanine + 24 ATP + Isoheptadecanoyllipoteichoic acid (n=24), linked, unsubstituted → 24 AMP + 24 Water + Isoheptadecanoyllipoteichoic acid (n=24), linked, D-alanine substituted + 24 Diphosphate in the cytosol. Isoheptadecanoyl-lipoteichoic acid synthesis n=24 unlinked D-alanine substituted, encoded by KAM_RS0107615. MetaNetX MNXR28776.
- Isoheptadecanoyllipoteichoic acid (n=24), linked, unsubstituted + 24 UDP-N-acetyl-alpha-D-glucosamine(2-) ⇌ 24 proton + Isoheptadecanoyllipoteichoic acid (n=24), linked, N-acetyl-D-glucosamine + 24 UDP in the cytosol. isoheptadecanoyl-lipoteichoic acid synthesis (n=24), linked, N-acetylglucosamine substituted (EC 2.7.8.-), encoded by KAM_RS0101030. MetaNetX MNXR67457.
- D-Glucosamine 1-phosphate ⇌ D-Glucosamine 6-phosphate in the cytosol. phosphoglucosamine mutase (EC 5.4.2.10), encoded by WP_002263114.1 or KAM_RS0106430. MetaNetX MNXR4183.
- Glycerol 3-phosphate + Stearoyl-CoA (n-C18:0CoA) → 1-octadecanoyl-sn-glycerol 3-phosphate + Coenzyme A in the cytosol. Stearoyl-glycerol-3-phosphate O-acyltransferase, encoded by WP_002263268.1 or (KAM_RS0100150 and KAM_RS0105450). MetaNetX MNXR92341.
- 1,2-Diacyl-sn-glycerol (dioctadecanoyl, n-C18:0) + UDPglucose → proton + Monoglucosyl-1,2 distearoylglycerol + UDP in the cytosol. Stearoyl-UDP-glucosyltransferase monoglucosyl, no gene assigned. MetaNetX MNXR94335.
- Monoglucosyl-1,2 distearoylglycerol + UDPglucose → Diglucosyl-1,2 distearoylglycerol + proton + UDP in the cytosol. Stearoyl-UDP-glucosyltransferase diglucosyl, no gene assigned. MetaNetX MNXR80518.
- 24 CDPglycerol + Diglucosyl-1,2 distearoylglycerol ⇌ 24 CMP + 24 proton + Stearoyllipoteichoic acid (n=24), linked, unsubstituted in the cytosol. stearoyl-lipoteichoic acid synthesis (n=24), linked, unsubstituted (EC 2.7.8.12), no gene assigned. MetaNetX MNXR28748.
- Stearoyllipoteichoic acid (n=24), linked, unsubstituted + 24 UDPglucose ⇌ 24 proton + Stearoyllipoteichoic acid (n=24), linked, glucose substituted + 24 UDP in the cytosol. Stearoyl-lipoteichoic acsd synthesis n=24 linked glucose substituted, no gene assigned. MetaNetX MNXR80536.
- 24 D-alanine + 24 ATP + Stearoyllipoteichoic acid (n=24), linked, unsubstituted → 24 AMP + 24 Water + 24 Diphosphate + Stearoyllipoteichoic acid (n=24), linked, D-alanine substituted in the cytosol. Stearoyl-lipoteichoic acid synthesis n=24 unlinked D-alanine substituted, encoded by KAM_RS0107615. MetaNetX MNXR28775.
- Stearoyllipoteichoic acid (n=24), linked, unsubstituted + 24 UDP-N-acetyl-alpha-D-glucosamine(2-) ⇌ 24 proton + Stearoyllipoteichoic acid (n=24), linked, N-acetyl-D-glucosamine + 24 UDP in the cytosol. stearoyl-lipoteichoic acid synthesis (n=24), linked, N-acetylglucosamine substituted (EC 2.7.8.-), encoded by KAM_RS0101030. MetaNetX MNXR67456.
- Glycerol 3-phosphate + Tetradecanoyl-CoA (n-C14:0CoA) ⇌ 1-tetradecanoyl-sn-glycerol 3-phosphate + Coenzyme A in the cytosol. Tetradecanoyl-CoA(myristoyl)-glycerol-3-phosphate O-acyltransferase, encoded by WP_002263268.1 or (KAM_RS0100150 and KAM_RS0105450). MetaNetX MNXR28660.
- dTDP-4-dehydro-6-deoxy-alpha-D-glucose(2-) → dTDP-4-dehydro-6-deoxy-L-mannose(2-) in the cytosol. DTDP-4-Dehydrorhamnose 3, 5-Epimerase (EC 5.1.3.13), encoded by WP_002279603.1 or KAM_RS0106575. MetaNetX MNXR74752.
- 24 CDPglycerol + Diglucosyl-1,2 dianteisoheptadecanoylglycerol ⇌ Anteisoheptadecanoyllipoteichoic acid (n=24), linked, unsubstituted + 24 CMP + 24 proton in the cytosol. anteisoheptadecanoyl-lipoteichoic acid synthesis (n=24), linked, unsubstituted (EC 2.7.8.12), no gene assigned. MetaNetX MNXR28750.
- Anteisoheptadecanoyllipoteichoic acid (n=24), linked, unsubstituted + 24 UDPglucose ⇌ Anteisoheptadecanoyllipoteichoic acid (n=24), linked, glucose substituted + 24 proton + 24 UDP in the cytosol. Anteisoheptadecanoyl-lipoteichoic acid synthesis n=24 linked glucose substituted, no gene assigned. MetaNetX MNXR80538.
- Anteisoheptadecanoyllipoteichoic acid (n=24), linked, unsubstituted + 24 D-alanine + 24 ATP → Anteisoheptadecanoyllipoteichoic acid (n=24), linked, D-alanine substituted + 24 AMP + 24 Water + 24 Diphosphate in the cytosol. Anteisoheptadecanoyl-lipoteichoic acid synthesis n=24 unlinked D-alanine substituted, encoded by KAM_RS0107615. MetaNetX MNXR28777.
- Anteisoheptadecanoyllipoteichoic acid (n=24), linked, unsubstituted + 24 UDP-N-acetyl-alpha-D-glucosamine(2-) ⇌ Anteisoheptadecanoyllipoteichoic acid (n=24), linked, N-acetyl-D-glucosamine + 24 proton + 24 UDP in the cytosol. anteisoheptadecanoyl-lipoteichoic acid synthesis (n=24), linked, N-acetylglucosamine substituted (EC 2.7.8.-), encoded by KAM_RS0101030. MetaNetX MNXR67458.
- 24 D-alanine + 24 ATP + Myristoyllipoteichoic acid (n=24), linked, unsubstituted → 24 AMP + 24 Water + Myristoyllipoteichoic acid (n=24), linked, D-alanine substituted + 24 Diphosphate in the cytosol. Myristoyl-lipoteichoic acid synthesis n=24 unlinked D-alanine substituted, encoded by KAM_RS0107615. MetaNetX MNXR94336.
- 24 D-alanine + 24 ATP + Palmitoyllipoteichoic acid (n=24), linked, unsubstituted → 24 AMP + 24 Water + Palmitoyllipoteichoic acid (n=24), linked, D-alanine substituted + 24 Diphosphate in the cytosol. Palmitoyl-lipoteichoic acid synthesis n=24 unlinked D-alanine substituted, encoded by KAM_RS0107615. MetaNetX MNXR28773.
- Anteisopentadecanoyllipoteichoic acid (n=24), linked, unsubstituted + 24 D-alanine + 24 ATP → Anteisopentadecanoyllipoteichoic acid (n=24), linked, D-alanine substituted + 24 AMP + 24 Water + 24 Diphosphate in the cytosol. Anteisopentadecanoyl-lipoteichoic acid synthesis n=24 unlinked D-alanine substituted, encoded by KAM_RS0107615. MetaNetX MNXR80543.
- 24 D-alanine + 24 ATP + Isotetradecanoyllipoteichoic acid (n=24), linked, unsubstituted → 24 AMP + 24 Water + Isotetradecanoyllipoteichoic acid (n=24), linked, D-alanine substituted + 24 Diphosphate in the cytosol. Isotetradecanoyl-lipoteichoic acid synthesis n=24 unlinked D-alanine substituted, encoded by KAM_RS0107615. MetaNetX MNXR28778.
- 24 D-alanine + 24 ATP + Isopentadecanoyllipoteichoic acid (n=24), linked, unsubstituted → 24 AMP + 24 Water + Isopentadecanoyllipoteichoic acid (n=24), linked, D-alanine substituted + 24 Diphosphate in the cytosol. Isopentadecanoyl-lipoteichoic acid synthesis n=24 unlinked D-alanine substituted, encoded by KAM_RS0107615. MetaNetX MNXR28779.
- 24 D-alanine + 24 ATP + Isohexadecanoyllipoteichoic acid (n=24), linked, unsubstituted → 24 AMP + 24 Water + Isohexadecanoyllipoteichoic acid (n=24), linked, D-alanine substituted + 24 Diphosphate in the cytosol. Isohexadecanoyl-lipoteichoic acid synthesis n=24 unlinked D-alanine substituted, encoded by KAM_RS0107615. MetaNetX MNXR28781.
- Myristoyllipoteichoic acid (n=24), linked, unsubstituted + 24 UDP-N-acetyl-alpha-D-glucosamine(2-) ⇌ 24 proton + Myristoyllipoteichoic acid (n=24), linked, N-acetyl-D-glucosamine + 24 UDP in the cytosol. myristoyl-lipoteichoic acid synthesis (n=24), linked, N-acetylglucosamine substituted (EC 2.7.8.-), encoded by KAM_RS0101030. MetaNetX MNXR67455.
- Palmitoyllipoteichoic acid (n=24), linked, unsubstituted + 24 UDP-N-acetyl-alpha-D-glucosamine(2-) ⇌ 24 proton + Palmitoyllipoteichoic acid (n=24), linked, N-acetyl-D-glucosamine + 24 UDP in the cytosol. palmitoyl-lipoteichoic acid synthesis (n=24), linked, N-acetylglucosamine substituted (EC 2.7.8.-), encoded by KAM_RS0101030. MetaNetX MNXR67454.
- Anteisopentadecanoyllipoteichoic acid (n=24), linked, unsubstituted + 24 UDP-N-acetyl-alpha-D-glucosamine(2-) ⇌ Anteisopentadecanoyllipoteichoic acid (n=24), linked, N-acetyl-D-glucosamine + 24 proton + 24 UDP in the cytosol. anteisopentadecanoyl-lipoteichoic acid synthesis (n=24), linked, N-acetylglucosamine substituted (EC 2.7.8.-), encoded by KAM_RS0101030. MetaNetX MNXR67461.
- Isotetradecanoyllipoteichoic acid (n=24), linked, unsubstituted + 24 UDP-N-acetyl-alpha-D-glucosamine(2-) ⇌ 24 proton + Isotetradecanoyllipoteichoic acid (n=24), linked, N-acetyl-D-glucosamine + 24 UDP in the cytosol. isotetradecanoyl-lipoteichoic acid synthesis (n=24), linked, N-acetylglucosamine substituted (EC 2.7.8.-), encoded by KAM_RS0101030. MetaNetX MNXR67459.
- Isopentadecanoyllipoteichoic acid (n=24), linked, unsubstituted + 24 UDP-N-acetyl-alpha-D-glucosamine(2-) ⇌ 24 proton + Isopentadecanoyllipoteichoic acid (n=24), linked, N-acetyl-D-glucosamine + 24 UDP in the cytosol. isopentadecanoyl-lipoteichoic acid synthesis (n=24), linked, N-acetylglucosamine substituted (EC 2.7.8.-), encoded by KAM_RS0101030. MetaNetX MNXR67460.
- Isohexadecanoyllipoteichoic acid (n=24), linked, unsubstituted + 24 UDP-N-acetyl-alpha-D-glucosamine(2-) ⇌ 24 proton + Isohexadecanoyllipoteichoic acid (n=24), linked, N-acetyl-D-glucosamine + 24 UDP in the cytosol. isohexadecanoyl-lipoteichoic acid synthesis (n=24), linked, N-acetylglucosamine substituted (EC 2.7.8.-), encoded by KAM_RS0101030. MetaNetX MNXR67462.
- proton + Nicotinamide adenine dinucleotide phosphate - reduced + UDP-N-acetyl-3-O-(1-carboxyvinyl)-D-glucosamine → Nicotinamide adenine dinucleotide phosphate + UDP-N-acetylmuramate in the cytosol. UDP-N-acetylenolpyruvoylglucosamine reductase (EC 1.1.1.158), encoded by KAM_RS0104305 or WP_002279647.1. MetaNetX MNXR55988.
- L-alanine + ATP + UDP-N-acetylmuramate → ADP + proton + hydrogenphosphate + UDP-N-acetylmuramoyl-L-alanine in the cytosol. UDP-N-acetylmuramoyl-L-alanine synthetase (EC 6.3.2.8), encoded by KAM_RS0107810. MetaNetX MNXR55986.
- ATP + D-Glutamate + UDP-N-acetylmuramoyl-L-alanine → ADP + proton + hydrogenphosphate + UDP-N-acetylmuramoyl-L-alanyl-D-glutamate in the cytosol. UDP-N-acetylmuramoyl-L-alanyl-D-glutamate synthetase (EC 6.3.2.9), encoded by KAM_RS0102425 or WP_002273620.1. MetaNetX MNXR5205.
- ATP + L-lysine + UDP-N-acetylmuramoyl-L-alanyl-D-glutamate ⇌ ADP + proton + hydrogenphosphate + UDP-N-acetylmuramoyl-L-alanyl-alpha-D-glutamyl-L-lysine in the cytosol. UDP-N-acetylmuramoyl-L-alanyl-D-glutamate:L-lysine ligase, encoded by WP_002268013.1 or KAM_RS0101355.
- meso-2,6-Diaminoheptanedioate + ATP + UDP-N-acetylmuramoyl-L-alanyl-D-glutamate → ADP + proton + hydrogenphosphate + UDP-N-acetylmuramoyl-L-alanyl-D-gamma-glutamyl-meso-2,6-diaminopimelate in the cytosol. UDP-N-acetylmuramoyl-L-alanyl-D-glutamyl-meso-2,6-diaminopimelate synthetase (EC 6.3.2.13), no gene assigned. MetaNetX MNXR5186.
- D-Alanyl-D-alanine + ATP + UDP-N-acetylmuramoyl-L-alanyl-D-gamma-glutamyl-meso-2,6-diaminopimelate → ADP + proton + hydrogenphosphate + UDP-N-acetylmuramoyl-L-alanyl-D-glutamyl-meso-2,6-diaminopimeloyl-D-alanyl-D-alanine in the cytosol. UDP-N-acetylmuramoyl-L-alanyl-D-glutamyl-meso-2,6-diaminopimeloyl-D-alanyl-D-alanine synthetase (EC 6.3.2.15), no gene assigned. MetaNetX MNXR5251.
- Farnesyl diphosphate + 8 Isopentenyl diphosphate → 8 Diphosphate + Undecaprenyl diphosphate in the cytosol. Undecaprenyl diphosphate synthase (EC 2.5.1.31), encoded by KAM_RS0107975. MetaNetX MNXR55990.